One subsystem of Path2Models BMID000000140958, a genome-scale metabolic model of Staphylothermus hellenicus (strain DSM 12710 / JCM 10830 / BK20S6-10-b1 / P8): 1 reaction and 1 gene.
The model assigns no subsystems; reactions are grouped by the KEGG pathway of their KEGG reaction, so a group may be only a fragment of its pathway. Arrows are two-way because the pipeline did not curate directions.

1. acetaldehyde:NAD+ oxidoreductase (CoA-acetylating), EC 1.2.1.10
   H(+) + NADH(2-) + acetyl-CoA(4-) <=> CoA + acetaldehyde + NAD(+)  (intracellular)
   Genes: MetaCyc_GC4A_744_MONOMER

Subsystem: Xylene degradation